Thiamine metabolism in an organism or community that the file does not name
Subsystem of SRR9220527.asm1 (Gibbons-Lab/2021_microbiome_course_data), a genome-scale metabolic model of an organism or community that the file does not name. It holds 3 reactions and 2 genes.
The model file names no subsystems; reactions are grouped by the subsystem or pathway that their identifiers have in BiGG, VMH, KEGG or MetaCyc, so a group may be only a fragment of its pathway.

1. Thiamin phosphatase, EC 3.1.3.2
   H2O + Thiamin monophosphate -> Phosphate + Thiamin  (cytosol)

2. Thiamine diphosphokinase, EC 2.7.6.2
   ATP + Thiamin -> AMP + H+ + Thiamine diphosphate  (cytosol)
   Genes: k141_17_21

3. Thiaminase, EC 3.5.99.2
   H2O + Thiamin -> 4-Amino-5-hydroxymethyl-2-methylpyrimidine + 4-Methyl-5-(2-hydroxyethyl)-thiazole + H+  (cytosol)
   Genes: k141_30_5

Genes: k141_17_21, k141_30_5